A KEGG organism pathway
Organism: Pseudomonas chlororaphis PCL1606 (Prokaryotes > Bacteria > other Gammaproteobacteria > Pseudomonas)
Genes are placed on KEGG's reference pathway by orthology. The organism may not use every step.
Only part of this genome's gene assignments is listed here.

[Reaction sequence 1]
(1) L-Glutamate => gamma-L-Glutamyl-L-cysteine. ATP + L-Glutamate + L-Cysteine <=> ADP + Orthophosphate + gamma-L-Glutamyl-L-cysteine (R00894, EC 6.3.2.2). Catalysed by glutamate---cysteine ligase: PCL1606_58020; glutamate---cysteine ligase / carboxylate-amine ligase: PCL1606_29340.
(2) gamma-L-Glutamyl-L-cysteine => Glutathione. ATP + gamma-L-Glutamyl-L-cysteine + Glycine <=> ADP + Orthophosphate + Glutathione (R00497, EC 6.3.2.3). Catalysed by glutathione synthase: PCL1606_03830.

[Further reactions]
* 5-Oxoproline => L-Glutamate. ATP + 5-Oxoproline + 2 H2O <=> ADP + Orthophosphate + L-Glutamate (R00251, EC 3.5.2.9). Catalysed by 5-oxoprolinase (ATP-hydrolysing) subunit A: PCL1606_46140; 5-oxoprolinase (ATP-hydrolysing) subunit B: PCL1606_46130; 5-oxoprolinase (ATP-hydrolysing) subunit C: PCL1606_46120.
* NADPH + Glutathione disulfide => NADP+ + Glutathione. 2 Glutathione + NADP+ <=> Glutathione disulfide + NADPH + H+ (R00115, EC 1.8.1.7). Catalysed by glutathione reductase (NADPH): PCL1606_26740.
* Glutathione => Glutathione disulfide. Hydrogen peroxide + 2 Glutathione <=> Glutathione disulfide + 2 H2O (R00274, EC 1.11.1.9). Catalysed by glutathione peroxidase: PCL1606_17620, PCL1606_19310, PCL1606_51520.
* Glutathione => Cys-Gly + L-Glutamate. Glutathione + H2O <=> Cys-Gly + L-Glutamate (R00494, EC 3.4.19.13). Catalysed by gamma-glutamyltranspeptidase / glutathione hydrolase: PCL1606_10760, PCL1606_30550, PCL1606_53230.
* Cys-Gly => Glycine + L-Cysteine. Cys-Gly + H2O <=> L-Cysteine + Glycine (R00899, EC 3.4.11.1, 3.4.11.2). Catalysed by leucyl aminopeptidase: PCL1606_50360; aminopeptidase N: PCL1606_33490.
* Glutathione + L-Amino acid => (5-L-Glutamyl)-L-amino acid + Cys-Gly. Glutathione + L-Amino acid <=> Cys-Gly + (5-L-Glutamyl)-L-amino acid (R01262, EC 2.3.2.2). Catalysed by gamma-glutamyltranspeptidase / glutathione hydrolase: PCL1606_10760, PCL1606_30550, PCL1606_53230.
* RX + Glutathione => R-S-Glutathione. RX + Glutathione <=> Halide + R-S-Glutathione (R03522, EC 2.5.1.18). Catalysed by glutathione S-transferase: PCL1606_00030, PCL1606_02130, PCL1606_14820, PCL1606_16010, PCL1606_16050, PCL1606_18150, PCL1606_43210.
* R-S-Glutathione => R-S-Cysteinylglycine + L-Glutamate. R-S-Glutathione + H2O <=> R-S-Cysteinylglycine + L-Glutamate (R03916, EC 2.3.2.2). Catalysed by gamma-glutamyltranspeptidase / glutathione hydrolase: PCL1606_10760, PCL1606_30550, PCL1606_53230.
* R-S-Cysteinylglycine => S-Substituted L-cysteine + Glycine. R-S-Cysteinylglycine + H2O <=> S-Substituted L-cysteine + Glycine (R04951, EC 3.4.11.1, 3.4.11.2). Catalysed by leucyl aminopeptidase: PCL1606_50360; aminopeptidase N: PCL1606_33490.
* Glutathione <=> Cys-Gly + 5-Oxoproline (R11861, EC 4.3.2.7). Catalysed by glutathione-specific gamma-glutamylcyclotransferase: PCL1606_02460.
* NADP+ => NADPH. Isocitrate + NADP+ <=> 2-Oxoglutarate + CO2 + NADPH + H+ (R00267, EC 1.1.1.42). Catalysed by isocitrate dehydrogenase: PCL1606_23640, PCL1606_23650.
* NADP+ => NADPH. 6-Phospho-D-gluconate + NADP+ <=> D-Ribulose 5-phosphate + CO2 + NADPH + H+ (R01528, EC 1.1.1.44). Catalysed by 6-phosphogluconate dehydrogenase: PCL1606_31720.
* NADP+ => NADPH. 6-Phospho-D-gluconate + NADP+ <=> 6-Phospho-2-dehydro-D-gluconate + NADPH + H+ (R02034, EC 1.1.1.43). Catalysed by phosphogluconate 2-dehydrogenase: PCL1606_27210.
* NADP+ => NADPH. beta-D-Glucose 6-phosphate + NADP+ <=> D-Glucono-1,5-lactone 6-phosphate + NADPH + H+ (R02736, EC 1.1.1.363, 1.1.1.49). Catalysed by glucose-6-phosphate 1-dehydrogenase: PCL1606_15700, PCL1606_31710.
* L-Ornithine => Putrescine. L-Ornithine <=> Putrescine + CO2 (R00670, EC 4.1.1.17). Catalysed by ornithine decarboxylase: PCL1606_52330.

Name of this pathway: Glutathione metabolism - Pseudomonas chlororaphis PCL1606
KEGG pathway pcz00480
Class: Metabolism > Metabolism of other amino acids

[Modules complete in this genome]
* Glutathione biosynthesis, glutamate => glutathione (M00118)
